KBase model GCF_000237995.1: Inorganic Ion Transport and Metabolism
Organism: Pediococcus claussenii ATCC BAA-344
6 reactions and 11 genes.
The model file names no subsystems; reactions are grouped by the subsystem or pathway that their identifiers have in BiGG, VMH, KEGG or MetaCyc, so a group may be only a fragment of its pathway.

1. Cadmium-translocating P-type ATPase, EC 3.6.3.3, 3.6.3.46, 3.A.3.-.-
   H2O [cytosol] + ATP [cytosol] + Cd2+ [cytosol] => ADP [cytosol] + Phosphate [cytosol] + H+ [cytosol] + Cd2+ [extracellular space]
   Genes: PECL_RS09465 and PECL_RS07555 and PECL_RS03010

2. phosphate-transporting ATPase, EC 3.6.3.27, 3.A.1.7.-, 7.3.2.1
   H2O [cytosol] + ATP [cytosol] + Phosphate [extracellular space] <=> ADP [cytosol] + 2 Phosphate [cytosol] + H+ [cytosol]
   Genes: PECL_RS02510 and PECL_RS02500 and PECL_RS02490 and PECL_RS02505 and PECL_RS02495

3. zinc transport via ABC system, EC 3.A.1.15.-, 7.2.2.s
   H2O [cytosol] + ATP [cytosol] + Zn2+ [extracellular space] => ADP [cytosol] + Phosphate [cytosol] + Zn2+ [cytosol] + H+ [cytosol]
   Genes: PECL_RS00765 and PECL_RS00755 and PECL_RS00760

4. ATP phosphohydrolase (ferric-ion-transporting), EC 3.6.3.30, 7.2.2.e
   H2O [cytosol] + ATP [cytosol] + fe3 [extracellular space] => ADP [cytosol] + Phosphate [cytosol] + H+ [cytosol] + fe3 [cytosol]

5. Mercury (Hg+2) ABC transporter
   H2O [cytosol] + ATP [cytosol] + Hg2+ [cytosol] => ADP [cytosol] + Phosphate [cytosol] + H+ [cytosol] + Hg2+ [extracellular space]
   Genes: PECL_RS03010 and PECL_RS09465 and PECL_RS07555

6. Hydrogen sulfide oxidation
   Sulfate + H+ => 2 O2 + H2S  (cytosol)